Andres (Talon-Jost/SynCom): D-galacturonate degradation I
Organism: an organism or community that the file does not name
5 reactions and 3 genes.

1. ATP:2-dehydro-3-deoxy-D-gluconate 6-phosphotransferase (rxn01123_c0), EC 2.7.1.178, 2.7.1.45
   ATP + 2-keto-3-deoxygluconate -> H+ + ADP + 2-Keto-3-deoxy-6-phosphogluconate  (cytosol)
   Genes: gnl_DSMZ_unitig_0_quiver_consensus_4141028_4140132

2. 2-dehydro-3-deoxy-D-gluconate-6-phosphate D-glyceraldehyde-3-phosphate-lyase (rxn03884_c0), EC 4.1.2.55, 4.1.2.14
   2-Keto-3-deoxy-6-phosphogluconate <-> Pyruvate + Glyceraldehyde3-phosphate  (cytosol)
   Genes: gnl_DSMZ_unitig_0_quiver_consensus_5267955_5267329

3. 2-dehydro-3-deoxy-D-galactonate-6-phosphate D-glyceraldehyde-3-phosphate-lyase (pyruvate-forming) (rxn00783_c0), EC 4.1.2.55, 4.1.2.14
   2-Dehydro-3-deoxy-D-galactonate 6-phosphate <-> Pyruvate + Glyceraldehyde3-phosphate  (cytosol)
   Genes: gnl_DSMZ_unitig_0_quiver_consensus_5267955_5267329

4. D-4-Hydroxy-2-oxoglutarate glyoxylate-lyase (rxn15044_c0), EC 4.1.1.112, 4.1.1.3, 7.2.4.2
   (2R)-2-hydroxy-4-oxopentanedioate <-> Pyruvate + Glyoxalate  (cytosol)
   Genes: gnl_DSMZ_unitig_0_quiver_consensus_6969781_6967994 or gnl_DSMZ_unitig_0_quiver_consensus_5267955_5267329

5. ATP:2-dehydro-3-deoxy-D-gluconate 6-phosphotransferase (rxn15220_c0), EC 2.7.1.178, 2.7.1.45
   ATP + 2-keto-3-deoxygluconate -> H+ + ADP + 2-Dehydro-3-deoxy-D-galactonate 6-phosphate  (cytosol)
   Genes: gnl_DSMZ_unitig_0_quiver_consensus_4141028_4140132

Genes: gnl_DSMZ_unitig_0_quiver_consensus_5267955_5267329, gnl_DSMZ_unitig_0_quiver_consensus_4141028_4140132, gnl_DSMZ_unitig_0_quiver_consensus_6969781_6967994